One subsystem of Model Exported from COBRA Toolbox (hongzhonglu/yeast_GEM_multi_omics_analysis), a genome-scale metabolic model of Saccharomyces cerevisiae S288C: 149 reactions and 24 genes.

1. alcohol dehydrogenase (glycerol, NADP)
   D-glyceraldehyde + H+ + NADPH => glycerol + NADP(+)  (cytoplasm)
   Genes: YPR1 [YDR368W] or GRE3 [YHR104W]

2. glycerol kinase
   ATP + glycerol => ADP + glycerol 3-phosphate + H+  (cytoplasm)
   Genes: GUT1 [YHL032C]

3. glycerol-3-phosphatase
   glycerol 3-phosphate + H2O => glycerol + phosphate  (cytoplasm)
   Genes: GPP2 [YER062C] or GPP1 [YIL053W]

4. dihydroxyacetone kinase
   ATP + glycerone => ADP + dihydroxyacetone phosphate + H+  (cytoplasm)
   Genes: DAK2 [YFL053W] or DAK1 [YML070W]

5. glycerol-3-phosphate acyltransferase (16:0), ER membrane
   2 H+ + palmitoyl-CoA + glycerol 3-phosphate => coenzyme A + 1-acyl-sn-glycerol 3-phosphate (16:0)  (cytoplasm)
   Genes: SCT1 [YBL011W] or GPT2 [YKR067W]
   Note: model.S(1281,1000) curated (PR #222)

6. 1-acyl-sn-glycerol-3-phosphate acyltransferase (1-16:0, 2-16:1), ER membrane
   palmitoleoyl-CoA(4-) + 1-acyl-sn-glycerol 3-phosphate (16:0) => coenzyme A + phosphatidate (1-16:0, 2-16:1)  (cytoplasm)
   Genes: ALE1 [YOR175C]

7. PA phosphatase (1-16:0, 2-16:1), ER membrane
   H2O + phosphatidate (1-16:0, 2-16:1) => 2 H+ + phosphate + diglyceride (1-16:0, 2-16:1)  (cytoplasm)
   Genes: PAH1 [YMR165C]
   Note: model.S(1281,1036) curated (PR #222)

8. diacylglycerol acyltransferase (1-16:0, 2-16:1, 3-16:0), ER membrane
   palmitoyl-CoA + diglyceride (1-16:0, 2-16:1) => coenzyme A + triglyceride (1-16:0, 2-16:1, 3-16:0)  (cytoplasm)
   Genes: ARE1 [YCR048W] or ARE2 [YNR019W] or DGA1 [YOR245C]

9. diacylglycerol acyltransferase (1-16:0, 2-16:1, 3-16:1), ER membrane
   palmitoleoyl-CoA(4-) + diglyceride (1-16:0, 2-16:1) => coenzyme A + triglyceride (1-16:0, 2-16:1, 3-16:1)  (cytoplasm)
   Genes: ARE1 [YCR048W] or ARE2 [YNR019W] or DGA1 [YOR245C]

10. diacylglycerol acyltransferase (1-16:0, 2-16:1, 3-18:0), ER membrane
   stearoyl-CoA + diglyceride (1-16:0, 2-16:1) => coenzyme A + triglyceride (1-16:0, 2-16:1, 3-18:0)  (cytoplasm)
   Genes: ARE1 [YCR048W] or ARE2 [YNR019W] or DGA1 [YOR245C]

11. diacylglycerol acyltransferase (1-16:0, 2-16:1, 3-18:1), ER membrane
   oleoyl-CoA + diglyceride (1-16:0, 2-16:1) => coenzyme A + triglyceride (1-16:0, 2-16:1, 3-18:1)  (cytoplasm)
   Genes: ARE1 [YCR048W] or ARE2 [YNR019W] or DGA1 [YOR245C]

12. 1-acyl-sn-glycerol-3-phosphate acyltransferase (1-16:0, 2-18:1), ER membrane
   oleoyl-CoA + 1-acyl-sn-glycerol 3-phosphate (16:0) => coenzyme A + phosphatidate (1-16:0, 2-18:1)  (cytoplasm)
   Genes: SLC1 [YDL052C] or ALE1 [YOR175C]

13. PA phosphatase (1-16:0, 2-18:1), ER membrane
   H2O + phosphatidate (1-16:0, 2-18:1) => 2 H+ + phosphate + diglyceride (1-16:0, 2-18:1)  (cytoplasm)
   Genes: PAH1 [YMR165C]
   Note: model.S(1281,1037) curated (PR #222)

14. diacylglycerol acyltransferase (1-16:0, 2-18:1, 3-16:0), ER membrane
   palmitoyl-CoA + diglyceride (1-16:0, 2-18:1) => coenzyme A + triglyceride (1-16:0, 2-18:1, 3-16:0)  (cytoplasm)
   Genes: ARE1 [YCR048W] or ARE2 [YNR019W] or DGA1 [YOR245C]

15. diacylglycerol acyltransferase (1-16:0, 2-18:1, 3-16:1), ER membrane
   palmitoleoyl-CoA(4-) + diglyceride (1-16:0, 2-18:1) => coenzyme A + triglyceride (1-16:0, 2-18:1, 3-16:1)  (cytoplasm)
   Genes: ARE1 [YCR048W] or ARE2 [YNR019W] or DGA1 [YOR245C]

16. diacylglycerol acyltransferase (1-16:0, 2-18:1, 3-18:0), ER membrane
   stearoyl-CoA + diglyceride (1-16:0, 2-18:1) => coenzyme A + triglyceride (1-16:0, 2-18:1, 3-18:0)  (cytoplasm)
   Genes: ARE1 [YCR048W] or ARE2 [YNR019W] or DGA1 [YOR245C]

17. diacylglycerol acyltransferase (1-16:0, 2-18:1, 3-18:1), ER membrane
   oleoyl-CoA + diglyceride (1-16:0, 2-18:1) => coenzyme A + triglyceride (1-16:0, 2-18:1, 3-18:1)  (cytoplasm)
   Genes: ARE1 [YCR048W] or ARE2 [YNR019W] or DGA1 [YOR245C]

18. glycerol-3-phosphate acyltransferase (16:1), ER membrane
   2 H+ + palmitoleoyl-CoA(4-) + glycerol 3-phosphate => coenzyme A + 1-acyl-sn-glycerol 3-phosphate (16:1)  (cytoplasm)
   Genes: SCT1 [YBL011W] or GPT2 [YKR067W]
   Note: model.S(1281,1001) curated (PR #222)

19. 1-acyl-sn-glycerol-3-phosphate acyltransferase (1-16:1, 2-16:1), ER membrane
   palmitoleoyl-CoA(4-) + 1-acyl-sn-glycerol 3-phosphate (16:1) => coenzyme A + phosphatidate (1-16:1, 2-16:1)  (cytoplasm)
   Genes: ALE1 [YOR175C]

20. PA phosphatase (1-16:1, 2-16:1), ER membrane
   H2O + phosphatidate (1-16:1, 2-16:1) => 2 H+ + phosphate + diglyceride (1-16:1, 2-16:1)  (cytoplasm)
   Genes: PAH1 [YMR165C]
   Note: model.S(1281,1038) curated (PR #222)

21. diacylglycerol acyltransferase (1-16:1, 2-16:1, 3-16:0), ER membrane
   palmitoyl-CoA + diglyceride (1-16:1, 2-16:1) => coenzyme A + triglyceride (1-16:1, 2-16:1, 3-16:0)  (cytoplasm)
   Genes: ARE1 [YCR048W] or ARE2 [YNR019W] or DGA1 [YOR245C]

22. diacylglycerol acyltransferase (1-16:1, 2-16:1, 3-16:1), ER membrane
   palmitoleoyl-CoA(4-) + diglyceride (1-16:1, 2-16:1) => coenzyme A + triglyceride (1-16:1, 2-16:1, 3-16:1)  (cytoplasm)
   Genes: ARE1 [YCR048W] or ARE2 [YNR019W] or DGA1 [YOR245C]

23. PE (1-18:1, 2-16:1) diacylglycerol (1-16:1, 2-16:1) acyltransferase, ER membrane
   diglyceride (1-16:1, 2-16:1) + phosphatidylethanolamine (1-18:1, 2-16:1) <=> triglyceride (1-16:1, 2-16:1, 3-16:1) + 1-acylglycerophosphoethanolamine (18:1)  (cytoplasm)
   Genes: LRO1 [YNR008W]

24. PC (1-16:0, 2-16:1) diacylglycerol (1-16:1, 2-16:1) acyltransferase, ER membrane
   diglyceride (1-16:1, 2-16:1) + phosphatidylcholine (1-16:0, 2-16:1) <=> triglyceride (1-16:1, 2-16:1, 3-16:1) + 1-acylglycerophosphocholine (16:0)  (cytoplasm)
   Genes: LRO1 [YNR008W]

25. PC (1-16:0, 2-18:1) diacylglycerol (1-18:0, 2-18:1) acyltransferase, ER membrane
   diglyceride (1-18:0, 2-18:1) + phosphatidylcholine (1-16:0, 2-18:1) <=> triglyceride (1-18:0, 2-18:1, 3-18:1) + 1-acylglycerophosphocholine (16:0)  (cytoplasm)
   Genes: LRO1 [YNR008W]

26. diacylglycerol acyltransferase (1-16:1, 2-16:1, 3-18:0), ER membrane
   stearoyl-CoA + diglyceride (1-16:1, 2-16:1) => coenzyme A + triglyceride (1-16:1, 2-16:1, 3-18:0)  (cytoplasm)
   Genes: ARE1 [YCR048W] or ARE2 [YNR019W] or DGA1 [YOR245C]

27. diacylglycerol acyltransferase (1-16:1, 2-16:1, 3-18:1), ER membrane
   oleoyl-CoA + diglyceride (1-16:1, 2-16:1) => coenzyme A + triglyceride (1-16:1, 2-16:1, 3-18:1)  (cytoplasm)
   Genes: ARE1 [YCR048W] or ARE2 [YNR019W] or DGA1 [YOR245C]

28. 1-acyl-sn-glycerol-3-phosphate acyltransferase (1-16:1, 2-18:1), ER membrane
   oleoyl-CoA + 1-acyl-sn-glycerol 3-phosphate (16:1) => coenzyme A + phosphatidate (1-16:1, 2-18:1)  (cytoplasm)
   Genes: SLC1 [YDL052C] or ALE1 [YOR175C]

29. PA phosphatase (1-16:1, 2-18:1), ER membrane
   H2O + phosphatidate (1-16:1, 2-18:1) => 2 H+ + phosphate + diglyceride (1-16:1, 2-18:1)  (cytoplasm)
   Genes: PAH1 [YMR165C]
   Note: model.S(1281,1039) curated (PR #222)

30. diacylglycerol acyltransferase (1-16:1, 2-18:1, 3-16:0), ER membrane
   palmitoyl-CoA + diglyceride (1-16:1, 2-18:1) => coenzyme A + triglyceride (1-16:1, 2-18:1, 3-16:0)  (cytoplasm)
   Genes: ARE1 [YCR048W] or ARE2 [YNR019W] or DGA1 [YOR245C]

31. diacylglycerol acyltransferase (1-16:1, 2-18:1, 3-16:1), ER membrane
   palmitoleoyl-CoA(4-) + diglyceride (1-16:1, 2-18:1) => coenzyme A + triglyceride (1-16:1, 2-18:1, 3-16:1)  (cytoplasm)
   Genes: ARE1 [YCR048W] or ARE2 [YNR019W] or DGA1 [YOR245C]

32. diacylglycerol acyltransferase (1-16:1, 2-18:1, 3-18:0), ER membrane
   stearoyl-CoA + diglyceride (1-16:1, 2-18:1) => coenzyme A + triglyceride (1-16:1, 2-18:1, 3-18:0)  (cytoplasm)
   Genes: ARE1 [YCR048W] or ARE2 [YNR019W] or DGA1 [YOR245C]

33. diacylglycerol acyltransferase (1-16:1, 2-18:1, 3-18:1), ER membrane
   oleoyl-CoA + diglyceride (1-16:1, 2-18:1) => coenzyme A + triglyceride (1-16:1, 2-18:1, 3-18:1)  (cytoplasm)
   Genes: ARE1 [YCR048W] or ARE2 [YNR019W] or DGA1 [YOR245C]

34. PC (1-16:1, 2-18:1) diacylglycerol (1-16:1, 2-18:1) acyltransferase, ER membrane
   diglyceride (1-16:1, 2-18:1) + phosphatidylcholine (1-16:1, 2-18:1) <=> triglyceride (1-16:1, 2-18:1, 3-18:1) + 1-acylglycerophosphocholine (16:1)  (cytoplasm)
   Genes: LRO1 [YNR008W]

35. glycerol-3-phosphate acyltransferase (18:0), ER membrane
   2 H+ + stearoyl-CoA + glycerol 3-phosphate => coenzyme A + 1-acyl-sn-glycerol 3-phosphate (18:0)  (cytoplasm)
   Genes: GPT2 [YKR067W]
   Note: model.S(1281,1002) curated (PR #222)

36. 1-acyl-sn-glycerol-3-phosphate acyltransferase (1-18:0, 2-16:1), ER membrane
   palmitoleoyl-CoA(4-) + 1-acyl-sn-glycerol 3-phosphate (18:0) => coenzyme A + phosphatidate (1-18:0, 2-16:1)  (cytoplasm)
   Genes: ALE1 [YOR175C]

37. PA phosphatase (1-18:0, 2-16:1), ER membrane
   H2O + phosphatidate (1-18:0, 2-16:1) => 2 H+ + phosphate + diglyceride (1-18:0, 2-16:1)  (cytoplasm)
   Genes: PAH1 [YMR165C]
   Note: model.S(1281,1040) curated (PR #222)

38. diacylglycerol acyltransferase (1-18:0, 2-16:1, 3-16:0), ER membrane
   palmitoyl-CoA + diglyceride (1-18:0, 2-16:1) => coenzyme A + triglyceride (1-18:0, 2-16:1, 3-16:0)  (cytoplasm)
   Genes: ARE1 [YCR048W] or ARE2 [YNR019W] or DGA1 [YOR245C]

39. diacylglycerol acyltransferase (1-18:0, 2-16:1, 3-16:1), ER membrane
   palmitoleoyl-CoA(4-) + diglyceride (1-18:0, 2-16:1) => coenzyme A + triglyceride (1-18:0, 2-16:1, 3-16:1)  (cytoplasm)
   Genes: ARE1 [YCR048W] or ARE2 [YNR019W] or DGA1 [YOR245C]

40. PE (1-18:0, 2-16:1) diacylglycerol (1-18:0, 2-16:1) acyltransferase, ER membrane
   diglyceride (1-18:0, 2-16:1) + phosphatidylethanolamine (1-18:0, 2-16:1) <=> triglyceride (1-18:0, 2-16:1, 3-16:1) + 1-acylglycerophosphoethanolamine (18:0)  (cytoplasm)
   Genes: LRO1 [YNR008W]

41. diacylglycerol acyltransferase (1-18:0, 2-16:1, 3-18:0), ER membrane
   stearoyl-CoA + diglyceride (1-18:0, 2-16:1) => coenzyme A + triglyceride (1-18:0, 2-16:1, 3-18:0)  (cytoplasm)
   Genes: ARE1 [YCR048W] or ARE2 [YNR019W] or DGA1 [YOR245C]

42. diacylglycerol acyltransferase (1-18:0, 2-16:1, 3-18:1), ER membrane
   oleoyl-CoA + diglyceride (1-18:0, 2-16:1) => coenzyme A + triglyceride (1-18:0, 2-16:1, 3-18:1)  (cytoplasm)
   Genes: ARE1 [YCR048W] or ARE2 [YNR019W] or DGA1 [YOR245C]

43. 1-acyl-sn-glycerol-3-phosphate acyltransferase (1-18:0, 2-18:1), ER membrane
   oleoyl-CoA + 1-acyl-sn-glycerol 3-phosphate (18:0) => coenzyme A + phosphatidate (1-18:0, 2-18:1)  (cytoplasm)
   Genes: SLC1 [YDL052C] or ALE1 [YOR175C]

44. PA phosphatase (1-18:0, 2-18:1), ER membrane
   H2O + phosphatidate (1-18:0, 2-18:1) => 2 H+ + phosphate + diglyceride (1-18:0, 2-18:1)  (cytoplasm)
   Genes: PAH1 [YMR165C]
   Note: model.S(1281,1041) curated (PR #222)

45. diacylglycerol acyltransferase (1-18:0, 2-18:1, 3-16:0), ER membrane
   palmitoyl-CoA + diglyceride (1-18:0, 2-18:1) => coenzyme A + triglyceride (1-18:0, 2-18:1, 3-16:0)  (cytoplasm)
   Genes: ARE1 [YCR048W] or ARE2 [YNR019W] or DGA1 [YOR245C]

46. diacylglycerol acyltransferase (1-18:0, 2-18:1, 3-16:1), ER membrane
   palmitoleoyl-CoA(4-) + diglyceride (1-18:0, 2-18:1) => coenzyme A + triglyceride (1-18:0, 2-18:1, 3-16:1)  (cytoplasm)
   Genes: ARE1 [YCR048W] or ARE2 [YNR019W] or DGA1 [YOR245C]

47. diacylglycerol acyltransferase (1-18:0, 2-18:1, 3-18:0), ER membrane
   stearoyl-CoA + diglyceride (1-18:0, 2-18:1) => coenzyme A + triglyceride (1-18:0, 2-18:1, 3-18:0)  (cytoplasm)
   Genes: ARE1 [YCR048W] or ARE2 [YNR019W] or DGA1 [YOR245C]

48. diacylglycerol acyltransferase (1-18:0, 2-18:1, 3-18:1), ER membrane
   oleoyl-CoA + diglyceride (1-18:0, 2-18:1) => coenzyme A + triglyceride (1-18:0, 2-18:1, 3-18:1)  (cytoplasm)
   Genes: ARE1 [YCR048W] or ARE2 [YNR019W] or DGA1 [YOR245C]

49. glycerol-3-phosphate acyltransferase (18:1), ER membrane
   2 H+ + oleoyl-CoA + glycerol 3-phosphate => coenzyme A + 1-acyl-sn-glycerol 3-phosphate (18:1)  (cytoplasm)
   Genes: GPT2 [YKR067W]
   Note: model.S(1281,1003) curated (PR #222)

50. 1-acyl-sn-glycerol-3-phosphate acyltransferase (1-18:1, 2-16:1), ER membrane
   palmitoleoyl-CoA(4-) + 1-acyl-sn-glycerol 3-phosphate (18:1) => coenzyme A + phosphatidate (1-18:1, 2-16:1)  (cytoplasm)
   Genes: ALE1 [YOR175C]

51. PA phosphatase (1-18:1, 2-16:1), ER membrane
   H2O + phosphatidate (1-18:1, 2-16:1) => 2 H+ + phosphate + diglyceride (1-18:1, 2-16:1)  (cytoplasm)
   Genes: PAH1 [YMR165C]
   Note: model.S(1281,1042) curated (PR #222)

52. diacylglycerol acyltransferase (1-18:1, 2-16:1, 3-16:0), ER membrane
   palmitoyl-CoA + diglyceride (1-18:1, 2-16:1) => coenzyme A + triglyceride (1-18:1, 2-16:1, 3-16:0)  (cytoplasm)
   Genes: ARE1 [YCR048W] or ARE2 [YNR019W] or DGA1 [YOR245C]

53. diacylglycerol acyltransferase (1-18:1, 2-16:1, 3-16:1), ER membrane
   palmitoleoyl-CoA(4-) + diglyceride (1-18:1, 2-16:1) => coenzyme A + triglyceride (1-18:1, 2-16:1, 3-16:1)  (cytoplasm)
   Genes: ARE1 [YCR048W] or ARE2 [YNR019W] or DGA1 [YOR245C]

54. diacylglycerol acyltransferase (1-18:1, 2-16:1, 3-18:0), ER membrane
   stearoyl-CoA + diglyceride (1-18:1, 2-16:1) => coenzyme A + triglyceride (1-18:1, 2-16:1, 3-18:0)  (cytoplasm)
   Genes: ARE1 [YCR048W] or ARE2 [YNR019W] or DGA1 [YOR245C]

55. diacylglycerol acyltransferase (1-18:1, 2-16:1, 3-18:1), ER membrane
   oleoyl-CoA + diglyceride (1-18:1, 2-16:1) => coenzyme A + triglyceride (1-18:1, 2-16:1, 3-18:1)  (cytoplasm)
   Genes: ARE1 [YCR048W] or ARE2 [YNR019W] or DGA1 [YOR245C]

56. PE (1-16:0, 2-18:1) diacylglycerol (1-18:1, 2-16:1) acyltransferase, ER membrane
   diglyceride (1-18:1, 2-16:1) + phosphatidylethanolamine (1-16:0, 2-18:1) <=> triglyceride (1-18:1, 2-16:1, 3-18:1) + 1-acylglycerophosphoethanolamine (16:0)  (cytoplasm)
   Genes: LRO1 [YNR008W]

57. 1-acyl-sn-glycerol-3-phosphate acyltransferase (1-18:1, 2-18:1), ER membrane
   oleoyl-CoA + 1-acyl-sn-glycerol 3-phosphate (18:1) => coenzyme A + phosphatidate (1-18:1, 2-18:1)  (cytoplasm)
   Genes: SLC1 [YDL052C] or ALE1 [YOR175C]

58. PA phosphatase (1-18:1, 2-18:1), ER membrane
   H2O + phosphatidate (1-18:1, 2-18:1) => 2 H+ + phosphate + diglyceride (1-18:1, 2-18:1)  (cytoplasm)
   Genes: PAH1 [YMR165C]
   Note: model.S(1281,1043) curated (PR #222)

59. diacylglycerol acyltransferase (1-18:1, 2-18:1, 3-16:0), ER membrane
   palmitoyl-CoA + diglyceride (1-18:1, 2-18:1) => coenzyme A + triglyceride (1-18:1, 2-18:1, 3-16:0)  (cytoplasm)
   Genes: ARE1 [YCR048W] or ARE2 [YNR019W] or DGA1 [YOR245C]

60. diacylglycerol acyltransferase (1-18:1, 2-18:1, 3-16:1), ER membrane
   palmitoleoyl-CoA(4-) + diglyceride (1-18:1, 2-18:1) => coenzyme A + triglyceride (1-18:1, 2-18:1, 3-16:1)  (cytoplasm)
   Genes: ARE1 [YCR048W] or ARE2 [YNR019W] or DGA1 [YOR245C]

61. diacylglycerol acyltransferase (1-18:1, 2-18:1, 3-18:0), ER membrane
   stearoyl-CoA + diglyceride (1-18:1, 2-18:1) => coenzyme A + triglyceride (1-18:1, 2-18:1, 3-18:0)  (cytoplasm)
   Genes: ARE1 [YCR048W] or ARE2 [YNR019W] or DGA1 [YOR245C]

62. diacylglycerol acyltransferase (1-18:1, 2-18:1, 3-18:1), ER membrane
   oleoyl-CoA + diglyceride (1-18:1, 2-18:1) => coenzyme A + triglyceride (1-18:1, 2-18:1, 3-18:1)  (cytoplasm)
   Genes: ARE1 [YCR048W] or ARE2 [YNR019W] or DGA1 [YOR245C]

63. dihydroxyacetone phosphate acyltransferase (16:0), ER membrane
   2 H+ + palmitoyl-CoA + dihydroxyacetone phosphate => coenzyme A + acylglycerone phosphate (16:0)  (cytoplasm)
   Genes: SCT1 [YBL011W] or GPT2 [YKR067W]
   Note: model.S(1281,1004) curated (PR #222)

64. dihydroxyacetone phosphate acyltransferase (16:1), ER membrane
   2 H+ + palmitoleoyl-CoA(4-) + dihydroxyacetone phosphate => coenzyme A + acylglycerone phosphate (16:1)  (cytoplasm)
   Genes: SCT1 [YBL011W] or GPT2 [YKR067W]
   Note: model.S(1281,1005) curated (PR #222)

65. dihydroxyacetone phosphate acyltransferase (18:0), ER membrane
   2 H+ + stearoyl-CoA + dihydroxyacetone phosphate => coenzyme A + acylglycerone phosphate (18:0)  (cytoplasm)
   Genes: GPT2 [YKR067W]
   Note: model.S(1281,1006) curated (PR #222)

66. dihydroxyacetone phosphate acyltransferase (18:1), ER membrane
   2 H+ + oleoyl-CoA + dihydroxyacetone phosphate => coenzyme A + acylglycerone phosphate (18:1)  (cytoplasm)
   Genes: GPT2 [YKR067W]
   Note: model.S(1281,1007) curated (PR #222)

67. glycerol-3-phosphate acyltransferase (16:0), lipid particle
   glycerol 3-phosphate + 2 H+ + palmitoyl-CoA => coenzyme A + 1-acyl-sn-glycerol 3-phosphate (16:0)  (cytoplasm)
   Genes: GPT2 [YKR067W]
   Note: model.S(1281,1008) curated (PR #222)

68. 1-acyl-sn-glycerol-3-phosphate acyltransferase (1-16:0, 2-18:1), lipid particle
   oleoyl-CoA + 1-acyl-sn-glycerol 3-phosphate (16:0) => coenzyme A + phosphatidate (1-16:0, 2-18:1)  (cytoplasm)
   Genes: SLC1 [YDL052C] or TGL4 [YKR089C] or TGL5 [YOR081C]

69. glycerol-3-phosphate acyltransferase (16:1), lipid particle
   glycerol 3-phosphate + 2 H+ + palmitoleoyl-CoA(4-) => coenzyme A + 1-acyl-sn-glycerol 3-phosphate (16:1)  (cytoplasm)
   Genes: GPT2 [YKR067W]
   Note: model.S(1281,1009) curated (PR #222)

70. 1-acyl-sn-glycerol-3-phosphate acyltransferase (1-16:1, 2-18:1), lipid particle
   oleoyl-CoA + 1-acyl-sn-glycerol 3-phosphate (16:1) => coenzyme A + phosphatidate (1-16:1, 2-18:1)  (cytoplasm)
   Genes: SLC1 [YDL052C] or TGL4 [YKR089C] or TGL5 [YOR081C]

71. glycerol-3-phosphate acyltransferase (18:0), lipid particle
   glycerol 3-phosphate + 2 H+ + stearoyl-CoA => coenzyme A + 1-acyl-sn-glycerol 3-phosphate (18:0)  (cytoplasm)
   Genes: GPT2 [YKR067W]
   Note: model.S(1281,1010) curated (PR #222)

72. 1-acyl-sn-glycerol-3-phosphate acyltransferase (1-18:0, 2-18:1), lipid particle
   oleoyl-CoA + 1-acyl-sn-glycerol 3-phosphate (18:0) => coenzyme A + phosphatidate (1-18:0, 2-18:1)  (cytoplasm)
   Genes: SLC1 [YDL052C] or TGL4 [YKR089C] or TGL5 [YOR081C]

73. glycerol-3-phosphate acyltransferase (18:1), lipid particle
   glycerol 3-phosphate + 2 H+ + oleoyl-CoA => coenzyme A + 1-acyl-sn-glycerol 3-phosphate (18:1)  (cytoplasm)
   Genes: GPT2 [YKR067W]
   Note: model.S(1281,1011) curated (PR #222)

74. 1-acyl-sn-glycerol-3-phosphate acyltransferase (1-18:1, 2-18:1), lipid particle
   oleoyl-CoA + 1-acyl-sn-glycerol 3-phosphate (18:1) => coenzyme A + phosphatidate (1-18:1, 2-18:1)  (cytoplasm)
   Genes: SLC1 [YDL052C] or TGL4 [YKR089C] or TGL5 [YOR081C]

75. dihydroxyacetone phosphate acyltransferase (16:0), lipid particle
   dihydroxyacetone phosphate + 2 H+ + palmitoyl-CoA => coenzyme A + acylglycerone phosphate (16:0)  (cytoplasm)
   Genes: GPT2 [YKR067W]
   Note: model.S(605,1012) curated (PR #222)

76. dihydroxyacetone phosphate acyltransferase (16:1), lipid particle
   dihydroxyacetone phosphate + 2 H+ + palmitoleoyl-CoA(4-) => coenzyme A + acylglycerone phosphate (16:1)  (cytoplasm)
   Genes: GPT2 [YKR067W]
   Note: model.S(605,1013) curated (PR #222)

77. dihydroxyacetone phosphate acyltransferase (18:0), lipid particle
   dihydroxyacetone phosphate + 2 H+ + stearoyl-CoA => coenzyme A + acylglycerone phosphate (18:0)  (cytoplasm)
   Genes: GPT2 [YKR067W]
   Note: model.S(605,1014) curated (PR #222)

78. dihydroxyacetone phosphate acyltransferase (18:1), lipid particle
   dihydroxyacetone phosphate + 2 H+ + oleoyl-CoA => coenzyme A + acylglycerone phosphate (18:1)  (cytoplasm)
   Genes: GPT2 [YKR067W]
   Note: model.S(605,1015) curated (PR #222)

79. TAG lipase (1-16:0, 2-16:1, 3-16:0), lipid particle
   triglyceride (1-16:0, 2-16:1, 3-16:0) + H2O => H+ + palmitate + diglyceride (1-16:0, 2-16:1)  (cytoplasm)
   Genes: LDH1 [YBR204C] or TGL4 [YKR089C] or TGL3 [YMR313C] or TGL5 [YOR081C] or ATG15 [YCR068W]

80. TAG lipase (1-16:0, 2-16:1, 3-16:1), lipid particle
   triglyceride (1-16:0, 2-16:1, 3-16:1) + H2O => H+ + palmitoleate + diglyceride (1-16:0, 2-16:1)  (cytoplasm)
   Genes: LDH1 [YBR204C] or TGL4 [YKR089C] or TGL3 [YMR313C] or TGL5 [YOR081C]

81. TAG lipase (1-16:0, 2-16:1, 3-18:0), lipid particle
   triglyceride (1-16:0, 2-16:1, 3-18:0) + H2O => H+ + stearate + diglyceride (1-16:0, 2-16:1)  (cytoplasm)
   Genes: LDH1 [YBR204C] or TGL4 [YKR089C] or TGL3 [YMR313C] or TGL5 [YOR081C]

82. TAG lipase (1-16:0, 2-16:1, 3-18:1), lipid particle
   triglyceride (1-16:0, 2-16:1, 3-18:1) + H2O => H+ + oleate + diglyceride (1-16:0, 2-16:1)  (cytoplasm)
   Genes: LDH1 [YBR204C] or TGL4 [YKR089C] or TGL3 [YMR313C] or TGL5 [YOR081C]

83. TAG lipase (1-16:1, 2-16:1, 3-16:0), lipid particle
   triglyceride (1-16:1, 2-16:1, 3-16:0) + H2O => H+ + palmitate + diglyceride (1-16:1, 2-16:1)  (cytoplasm)
   Genes: LDH1 [YBR204C] or TGL4 [YKR089C] or TGL3 [YMR313C] or TGL5 [YOR081C]

84. TAG lipase (1-16:1, 2-16:1, 3-16:1), lipid particle
   triglyceride (1-16:1, 2-16:1, 3-16:1) + H2O => H+ + palmitoleate + diglyceride (1-16:1, 2-16:1)  (cytoplasm)
   Genes: LDH1 [YBR204C] or TGL4 [YKR089C] or TGL3 [YMR313C] or TGL5 [YOR081C]

85. TAG lipase (1-16:1, 2-16:1, 3-18:0), lipid particle
   triglyceride (1-16:1, 2-16:1, 3-18:0) + H2O => H+ + stearate + diglyceride (1-16:1, 2-16:1)  (cytoplasm)
   Genes: LDH1 [YBR204C] or TGL4 [YKR089C] or TGL3 [YMR313C] or TGL5 [YOR081C]

86. TAG lipase (1-16:1, 2-16:1, 3-18:1), lipid particle
   triglyceride (1-16:1, 2-16:1, 3-18:1) + H2O => H+ + oleate + diglyceride (1-16:1, 2-16:1)  (cytoplasm)
   Genes: LDH1 [YBR204C] or TGL4 [YKR089C] or TGL3 [YMR313C] or TGL5 [YOR081C]

87. TAG lipase (1-18:0, 2-16:1, 3-16:0), lipid particle
   triglyceride (1-18:0, 2-16:1, 3-16:0) + H2O => H+ + palmitate + diglyceride (1-18:0, 2-16:1)  (cytoplasm)
   Genes: LDH1 [YBR204C] or TGL4 [YKR089C] or TGL3 [YMR313C] or TGL5 [YOR081C]

88. TAG lipase (1-18:0, 2-16:1, 3-16:1), lipid particle
   triglyceride (1-18:0, 2-16:1, 3-16:1) + H2O => H+ + palmitoleate + diglyceride (1-18:0, 2-16:1)  (cytoplasm)
   Genes: LDH1 [YBR204C] or TGL4 [YKR089C] or TGL3 [YMR313C] or TGL5 [YOR081C]

89. TAG lipase (1-18:0, 2-16:1, 3-18:0), lipid particle
   triglyceride (1-18:0, 2-16:1, 3-18:0) + H2O => H+ + stearate + diglyceride (1-18:0, 2-16:1)  (cytoplasm)
   Genes: LDH1 [YBR204C] or TGL4 [YKR089C] or TGL3 [YMR313C] or TGL5 [YOR081C]

90. TAG lipase (1-18:0, 2-16:1, 3-18:1), lipid particle
   triglyceride (1-18:0, 2-16:1, 3-18:1) + H2O => H+ + oleate + diglyceride (1-18:0, 2-16:1)  (cytoplasm)
   Genes: LDH1 [YBR204C] or TGL4 [YKR089C] or TGL3 [YMR313C] or TGL5 [YOR081C]

91. TAG lipase (1-18:1, 2-16:1, 3-16:0), lipid particle
   triglyceride (1-18:1, 2-16:1, 3-16:0) + H2O => H+ + palmitate + diglyceride (1-18:1, 2-16:1)  (cytoplasm)
   Genes: LDH1 [YBR204C] or TGL4 [YKR089C] or TGL3 [YMR313C] or TGL5 [YOR081C]

92. TAG lipase (1-18:1, 2-16:1, 3-16:1), lipid particle
   triglyceride (1-18:1, 2-16:1, 3-16:1) + H2O => H+ + palmitoleate + diglyceride (1-18:1, 2-16:1)  (cytoplasm)
   Genes: LDH1 [YBR204C] or TGL4 [YKR089C] or TGL3 [YMR313C] or TGL5 [YOR081C]

93. TAG lipase (1-18:1, 2-16:1, 3-18:0), lipid particle
   triglyceride (1-18:1, 2-16:1, 3-18:0) + H2O => H+ + stearate + diglyceride (1-18:1, 2-16:1)  (cytoplasm)
   Genes: LDH1 [YBR204C] or TGL4 [YKR089C] or TGL3 [YMR313C] or TGL5 [YOR081C]

94. TAG lipase (1-18:1, 2-16:1, 3-18:1), lipid particle
   triglyceride (1-18:1, 2-16:1, 3-18:1) + H2O => H+ + oleate + diglyceride (1-18:1, 2-16:1)  (cytoplasm)
   Genes: LDH1 [YBR204C] or TGL4 [YKR089C] or TGL3 [YMR313C] or TGL5 [YOR081C]

95. TAG lipase (1-16:0, 2-18:1, 3-16:0), lipid particle
   triglyceride (1-16:0, 2-18:1, 3-16:0) + H2O => H+ + palmitate + diglyceride (1-16:0, 2-18:1)  (cytoplasm)
   Genes: LDH1 [YBR204C] or TGL4 [YKR089C] or TGL3 [YMR313C] or TGL5 [YOR081C]

96. TAG lipase (1-16:0, 2-18:1, 3-16:1), lipid particle
   triglyceride (1-16:0, 2-18:1, 3-16:1) + H2O => H+ + palmitoleate + diglyceride (1-16:0, 2-18:1)  (cytoplasm)
   Genes: LDH1 [YBR204C] or TGL4 [YKR089C] or TGL3 [YMR313C] or TGL5 [YOR081C]

97. TAG lipase (1-16:0, 2-18:1, 3-18:0), lipid particle
   triglyceride (1-16:0, 2-18:1, 3-18:0) + H2O => H+ + stearate + diglyceride (1-16:0, 2-18:1)  (cytoplasm)
   Genes: LDH1 [YBR204C] or TGL4 [YKR089C] or TGL3 [YMR313C] or TGL5 [YOR081C]

98. TAG lipase (1-16:0, 2-18:1, 3-18:1), lipid particle
   triglyceride (1-16:0, 2-18:1, 3-18:1) + H2O => H+ + oleate + diglyceride (1-16:0, 2-18:1)  (cytoplasm)
   Genes: LDH1 [YBR204C] or TGL4 [YKR089C] or TGL3 [YMR313C] or TGL5 [YOR081C]

99. TAG lipase (1-16:1, 2-18:1, 3-16:0), lipid particle
   triglyceride (1-16:1, 2-18:1, 3-16:0) + H2O => H+ + palmitate + diglyceride (1-16:1, 2-18:1)  (cytoplasm)
   Genes: LDH1 [YBR204C] or TGL4 [YKR089C] or TGL3 [YMR313C] or TGL5 [YOR081C]

100. TAG lipase (1-16:1, 2-18:1, 3-16:1), lipid particle
   triglyceride (1-16:1, 2-18:1, 3-16:1) + H2O => H+ + palmitoleate + diglyceride (1-16:1, 2-18:1)  (cytoplasm)
   Genes: LDH1 [YBR204C] or TGL4 [YKR089C] or TGL3 [YMR313C] or TGL5 [YOR081C]

101. TAG lipase (1-16:1, 2-18:1, 3-18:0), lipid particle
   triglyceride (1-16:1, 2-18:1, 3-18:0) + H2O => H+ + stearate + diglyceride (1-16:1, 2-18:1)  (cytoplasm)
   Genes: LDH1 [YBR204C] or TGL4 [YKR089C] or TGL3 [YMR313C] or TGL5 [YOR081C]

102. TAG lipase (1-16:1, 2-18:1, 3-18:1), lipid particle
   triglyceride (1-16:1, 2-18:1, 3-18:1) + H2O => H+ + oleate + diglyceride (1-16:1, 2-18:1)  (cytoplasm)
   Genes: LDH1 [YBR204C] or TGL4 [YKR089C] or TGL3 [YMR313C] or TGL5 [YOR081C]

103. TAG lipase (1-18:0, 2-18:1, 3-16:0), lipid particle
   triglyceride (1-18:0, 2-18:1, 3-16:0) + H2O => H+ + palmitate + diglyceride (1-18:0, 2-18:1)  (cytoplasm)
   Genes: LDH1 [YBR204C] or TGL4 [YKR089C] or TGL3 [YMR313C] or TGL5 [YOR081C]

104. TAG lipase (1-18:0, 2-18:1, 3-16:1), lipid particle
   triglyceride (1-18:0, 2-18:1, 3-16:1) + H2O => H+ + palmitoleate + diglyceride (1-18:0, 2-18:1)  (cytoplasm)
   Genes: LDH1 [YBR204C] or TGL4 [YKR089C] or TGL3 [YMR313C] or TGL5 [YOR081C]

105. TAG lipase (1-18:0, 2-18:1, 3-18:0), lipid particle
   triglyceride (1-18:0, 2-18:1, 3-18:0) + H2O => H+ + stearate + diglyceride (1-18:0, 2-18:1)  (cytoplasm)
   Genes: LDH1 [YBR204C] or TGL4 [YKR089C] or TGL3 [YMR313C] or TGL5 [YOR081C]

106. TAG lipase (1-18:0, 2-18:1, 3-18:1), lipid particle
   triglyceride (1-18:0, 2-18:1, 3-18:1) + H2O => H+ + oleate + diglyceride (1-18:0, 2-18:1)  (cytoplasm)
   Genes: LDH1 [YBR204C] or TGL4 [YKR089C] or TGL3 [YMR313C] or TGL5 [YOR081C]

107. TAG lipase (1-18:1, 2-18:1, 3-16:0), lipid particle
   triglyceride (1-18:1, 2-18:1, 3-16:0) + H2O => H+ + palmitate + diglyceride (1-18:1, 2-18:1)  (cytoplasm)
   Genes: LDH1 [YBR204C] or TGL4 [YKR089C] or TGL3 [YMR313C] or TGL5 [YOR081C]

108. TAG lipase (1-18:1, 2-18:1, 3-16:1), lipid particle
   triglyceride (1-18:1, 2-18:1, 3-16:1) + H2O => H+ + palmitoleate + diglyceride (1-18:1, 2-18:1)  (cytoplasm)
   Genes: LDH1 [YBR204C] or TGL4 [YKR089C] or TGL3 [YMR313C] or TGL5 [YOR081C]

109. TAG lipase (1-18:1, 2-18:1, 3-18:0), lipid particle
   triglyceride (1-18:1, 2-18:1, 3-18:0) + H2O => H+ + stearate + diglyceride (1-18:1, 2-18:1)  (cytoplasm)
   Genes: LDH1 [YBR204C] or TGL4 [YKR089C] or TGL3 [YMR313C] or TGL5 [YOR081C]

110. TAG lipase (1-18:1, 2-18:1, 3-18:1), lipid particle
   triglyceride (1-18:1, 2-18:1, 3-18:1) + H2O => H+ + oleate + diglyceride (1-18:1, 2-18:1)  (cytoplasm)
   Genes: LDH1 [YBR204C] or TGL4 [YKR089C] or TGL3 [YMR313C] or TGL5 [YOR081C]

111. MAG lipase (1-16:0), lipid particle
   H2O + 1-monoglyceride (16:0) => H+ + palmitate + glycerol  (cytoplasm)
   Genes: YJU3 [YKL094W]

112. MAG lipase (1-16:1), lipid particle
   H2O + 1-monoglyceride (16:1) => H+ + palmitoleate + glycerol  (cytoplasm)
   Genes: YJU3 [YKL094W]

113. MAG lipase (1-18:0), lipid particle
   H2O + 1-monoglyceride (18:0) => H+ + stearate + glycerol  (cytoplasm)
   Genes: YJU3 [YKL094W]

114. MAG lipase (1-18:1), lipid particle
   H2O + 1-monoglyceride (18:1) => H+ + oleate + glycerol  (cytoplasm)
   Genes: YJU3 [YKL094W]

115. PC phospholipase A2 (1-16:0, 2-16:1), lipid particle
   H2O + phosphatidylcholine (1-16:0, 2-16:1) => H+ + palmitoleate + 1-acylglycerophosphocholine (16:0)  (cytoplasm)
   Genes: TGL4 [YKR089C]

116. PC phospholipase A2 (1-16:1, 2-16:1), lipid particle
   H2O + phosphatidylcholine (1-16:1, 2-16:1) => H+ + palmitoleate + 1-acylglycerophosphocholine (16:1)  (cytoplasm)
   Genes: TGL4 [YKR089C]

117. PC phospholipase A2 (1-18:0, 2-16:1), lipid particle
   H2O + phosphatidylcholine (1-18:0, 2-16:1) => H+ + palmitoleate + 1-acylglycerophosphocholine (18:0)  (cytoplasm)
   Genes: TGL4 [YKR089C]

118. PC phospholipase A2 (1-18:1, 2-16:1), lipid particle
   H2O + phosphatidylcholine (1-18:1, 2-16:1) => H+ + palmitoleate + 1-acylglycerophosphocholine (18:1)  (cytoplasm)
   Genes: TGL4 [YKR089C]

119. PC phospholipase A2 (1-16:0, 2-18:1), lipid particle
   H2O + phosphatidylcholine (1-16:0, 2-18:1) => H+ + oleate + 1-acylglycerophosphocholine (16:0)  (cytoplasm)
   Genes: TGL4 [YKR089C]

120. PC phospholipase A2 (1-16:1, 2-18:1), lipid particle
   H2O + phosphatidylcholine (1-16:1, 2-18:1) => H+ + oleate + 1-acylglycerophosphocholine (16:1)  (cytoplasm)
   Genes: TGL4 [YKR089C]

121. PC phospholipase A2 (1-18:0, 2-18:1), lipid particle
   H2O + phosphatidylcholine (1-18:0, 2-18:1) => H+ + oleate + 1-acylglycerophosphocholine (18:0)  (cytoplasm)
   Genes: TGL4 [YKR089C]

122. PC phospholipase A2 (1-18:1, 2-18:1), lipid particle
   H2O + phosphatidylcholine (1-18:1, 2-18:1) => H+ + oleate + 1-acylglycerophosphocholine (18:1)  (cytoplasm)
   Genes: TGL4 [YKR089C]

123. PE phospholipase A2 (1-16:0, 2-16:1), lipid particle
   H2O + phosphatidylethanolamine (1-16:0, 2-16:1) => H+ + palmitoleate + 1-acylglycerophosphoethanolamine (16:0)  (cytoplasm)
   Genes: TGL4 [YKR089C]

124. PE phospholipase A2 (1-16:1, 2-16:1), lipid particle
   H2O + phosphatidylethanolamine (1-16:1, 2-16:1) => H+ + palmitoleate + 1-acylglycerophosphoethanolamine (16:1)  (cytoplasm)
   Genes: TGL4 [YKR089C]

125. PE phospholipase A2 (1-18:0, 2-16:1), lipid particle
   H2O + phosphatidylethanolamine (1-18:0, 2-16:1) => H+ + palmitoleate + 1-acylglycerophosphoethanolamine (18:0)  (cytoplasm)
   Genes: TGL4 [YKR089C]

126. PE phospholipase A2 (1-18:1, 2-16:1), lipid particle
   H2O + phosphatidylethanolamine (1-18:1, 2-16:1) => H+ + palmitoleate + 1-acylglycerophosphoethanolamine (18:1)  (cytoplasm)
   Genes: TGL4 [YKR089C]

127. PE phospholipase A2 (1-16:0, 2-18:1), lipid particle
   H2O + phosphatidylethanolamine (1-16:0, 2-18:1) => H+ + oleate + 1-acylglycerophosphoethanolamine (16:0)  (cytoplasm)
   Genes: TGL4 [YKR089C]

128. PE phospholipase A2 (1-16:1, 2-18:1), lipid particle
   H2O + phosphatidylethanolamine (1-16:1, 2-18:1) => H+ + oleate + 1-acylglycerophosphoethanolamine (16:1)  (cytoplasm)
   Genes: TGL4 [YKR089C]

129. PE phospholipase A2 (1-18:0, 2-18:1), lipid particle
   H2O + phosphatidylethanolamine (1-18:0, 2-18:1) => H+ + oleate + 1-acylglycerophosphoethanolamine (18:0)  (cytoplasm)
   Genes: TGL4 [YKR089C]

130. PE phospholipase A2 (1-18:1, 2-18:1), lipid particle
   H2O + phosphatidylethanolamine (1-18:1, 2-18:1) => H+ + oleate + 1-acylglycerophosphoethanolamine (18:1)  (cytoplasm)
   Genes: TGL4 [YKR089C]

131. PA kinase (1-16:0, 2-16:1), Golgi membrane
   phosphatidate (1-16:0, 2-16:1) + H+ + ATP <=> ADP + 1,2-diacylglycerol 3-diphosphate (1-16:0, 2-16:1)  (cytoplasm)
   Note: model.S(1640,2934) curated (PR #222)

132. PA kinase (1-16:1, 2-16:1), Golgi membrane
   phosphatidate (1-16:1, 2-16:1) + H+ + ATP <=> ADP + 1,2-diacylglycerol 3-diphosphate (1-16:1, 2-16:1)  (cytoplasm)
   Note: model.S(1640,2935) curated (PR #222)

133. PA kinase (1-18:0, 2-16:1), Golgi membrane
   phosphatidate (1-18:0, 2-16:1) + H+ + ATP <=> ADP + 1,2-diacylglycerol 3-diphosphate (1-18:0, 2-16:1)  (cytoplasm)
   Note: model.S(1640,2936) curated (PR #222)

134. PA kinase (1-18:1, 2-16:1), Golgi membrane
   phosphatidate (1-18:1, 2-16:1) + H+ + ATP <=> ADP + 1,2-diacylglycerol 3-diphosphate (1-18:1, 2-16:1)  (cytoplasm)
   Note: model.S(1640,2937) curated (PR #222)

135. PA kinase (1-16:0, 2-18:1), Golgi membrane
   phosphatidate (1-16:0, 2-18:1) + H+ + ATP <=> ADP + 1,2-diacylglycerol 3-diphosphate (1-16:0, 2-18:1)  (cytoplasm)
   Note: model.S(1640,2938) curated (PR #222)

136. PA kinase (1-16:1, 2-18:1), Golgi membrane
   phosphatidate (1-16:1, 2-18:1) + H+ + ATP <=> ADP + 1,2-diacylglycerol 3-diphosphate (1-16:1, 2-18:1)  (cytoplasm)
   Note: model.S(1640,2939) curated (PR #222)

137. PA kinase (1-18:0, 2-18:1), Golgi membrane
   phosphatidate (1-18:0, 2-18:1) + H+ + ATP <=> ADP + 1,2-diacylglycerol 3-diphosphate (1-18:0, 2-18:1)  (cytoplasm)
   Note: model.S(1640,2940) curated (PR #222)

138. PA kinase (1-18:1, 2-18:1), Golgi membrane
   phosphatidate (1-18:1, 2-18:1) + H+ + ATP <=> ADP + 1,2-diacylglycerol 3-diphosphate (1-18:1, 2-18:1)  (cytoplasm)
   Note: model.S(1640,2941) curated (PR #222)

139. PA kinase (1-16:0, 2-16:1), vacuolar membrane
   phosphatidate (1-16:0, 2-16:1) + H+ + ATP <=> ADP + 1,2-diacylglycerol 3-diphosphate (1-16:0, 2-16:1)  (cytoplasm)
   Note: model.S(1658,2942) curated (PR #222)

140. PA kinase (1-16:1, 2-16:1), vacuolar membrane
   phosphatidate (1-16:1, 2-16:1) + H+ + ATP <=> ADP + 1,2-diacylglycerol 3-diphosphate (1-16:1, 2-16:1)  (cytoplasm)
   Note: model.S(1658,2943) curated (PR #222)

141. PA kinase (1-18:0, 2-16:1), vacuolar membrane
   phosphatidate (1-18:0, 2-16:1) + H+ + ATP <=> ADP + 1,2-diacylglycerol 3-diphosphate (1-18:0, 2-16:1)  (cytoplasm)
   Note: model.S(1658,2944) curated (PR #222)

142. PA kinase (1-18:1, 2-16:1), vacuolar membrane
   phosphatidate (1-18:1, 2-16:1) + H+ + ATP <=> ADP + 1,2-diacylglycerol 3-diphosphate (1-18:1, 2-16:1)  (cytoplasm)
   Note: model.S(1658,2945) curated (PR #222)

143. PA kinase (1-16:0, 2-18:1), vacuolar membrane
   phosphatidate (1-16:0, 2-18:1) + H+ + ATP <=> ADP + 1,2-diacylglycerol 3-diphosphate (1-16:0, 2-18:1)  (cytoplasm)
   Note: model.S(1658,2946) curated (PR #222)

144. PA kinase (1-16:1, 2-18:1), vacuolar membrane
   phosphatidate (1-16:1, 2-18:1) + H+ + ATP <=> ADP + 1,2-diacylglycerol 3-diphosphate (1-16:1, 2-18:1)  (cytoplasm)
   Note: model.S(1658,2947) curated (PR #222)

145. PA kinase (1-18:0, 2-18:1), vacuolar membrane
   phosphatidate (1-18:0, 2-18:1) + H+ + ATP <=> ADP + 1,2-diacylglycerol 3-diphosphate (1-18:0, 2-18:1)  (cytoplasm)
   Note: model.S(1658,2948) curated (PR #222)

146. PA kinase (1-18:1, 2-18:1), vacuolar membrane
   phosphatidate (1-18:1, 2-18:1) + H+ + ATP <=> ADP + 1,2-diacylglycerol 3-diphosphate (1-18:1, 2-18:1)  (cytoplasm)
   Note: model.S(1658,2949) curated (PR #222)

147. acyl-CoA:sn-glycerol-3-phosphate 1-O-acyltransferase
   Acyl-CoA + 1-acyl-sn-glycerol 3-phosphate <=> coenzyme A + 1,2-diacyl-sn-glycerol 3-phosphate  (cytoplasm)
   Genes: ICT1 [YLR099C] or LOA1 [YPR139C]
   Note: added after new annotation (PR #142)

148. Glycerol-2-phosphate phosphohydrolase
   H2O + glycerol 2-phosphate(2-) => glycerol + phosphate  (cytoplasm)

149. glycerol-1-phosphate phosphohydrolase
   H2O + glycerol 1-phosphate => glycerol + phosphate  (cytoplasm)
   Genes: GPP1 [YIL053W] or GPP2 [YER062C]
   Note: added after the Biolog update (PR #149); glycerol 1-phosphate_P Source

Subsystem: Glycerolipid metabolism